One carbon pool by folate in Renibacterium salmoninarum ATCC 33209
Subsystem of KBase model GCF_000018885.1, a genome-scale metabolic model of Renibacterium salmoninarum ATCC 33209. It holds 7 reactions and 7 genes.
The model file names no subsystems; reactions are grouped by the subsystem or pathway that their identifiers have in BiGG, VMH, KEGG or MetaCyc, so a group may be only a fragment of its pathway.

1. 5,10-methylenetetrahydrofolate:NADP+ oxidoreductase, EC 1.5.1.5
   NADP + 5-10-Methylenetetrahydrofolate ⇌ NADPH + 5-10-Methenyltetrahydrofolate  (cytosol)
   Genes: RSAL33209_RS01135
   KEGG R01220

2. 5,10-Methenyltetrahydrofolate 5-hydrolase(decyclizing), EC 3.5.4.9
   H2O + 5-10-Methenyltetrahydrofolate ⇌ H+ + 10-Formyltetrahydrofolate  (cytosol)
   Genes: RSAL33209_RS07460 or RSAL33209_RS01135
   KEGG R01655

3. Formate:tetrahydrofolate ligase (ADP-forming), EC 6.3.4.3
   ATP + Formate + Tetrahydrofolate ⇌ ADP + Phosphate + 10-Formyltetrahydrofolate  (cytosol)
   Genes: RSAL33209_RS07460
   KEGG R00943

4. 5-Formyltetrahydrofolate cyclo-ligase (ADP-forming), EC 6.3.3.2
   ATP + 5-Formyltetrahydrofolate → ADP + Phosphate + 5-10-Methenyltetrahydrofolate  (cytosol)
   Genes: RSAL33209_RS07655
   KEGG R02301

5. 5,6,7,8-Tetrahydrofolate:NADP+ oxidoreductase, EC 1.5.1.3
   NADP + Tetrahydrofolate ⇌ NADPH + H+ + Dihydrofolate  (cytosol)
   Genes: RSAL33209_RS08875 and RSAL33209_RS04115 and RSAL33209_RS15975 and RSAL33209_RS07855
   KEGG R00939

6. Dihydrofolate:NADP+ oxidoreductase, EC 1.5.1.3
   NADP + Dihydrofolate ⇌ NADPH + H+ + Folate  (cytosol)
   Genes: RSAL33209_RS08875 and RSAL33209_RS04115 and RSAL33209_RS15975 and RSAL33209_RS07855
   KEGG R02236

7. 5-methyltetrahydrofolate:NADP+ oxidoreductase, EC 1.5.1.20
   NADPH + H+ + 5-10-Methylenetetrahydrofolate → NADP + 5-Methyltetrahydrofolate  (cytosol)
   KEGG R01224

Genes: RSAL33209_RS01135, RSAL33209_RS07460, RSAL33209_RS07655, RSAL33209_RS08875, RSAL33209_RS04115, RSAL33209_RS15975, RSAL33209_RS07855